pcSecPichia_NG (edkerk/pcSecYeastSpecies): Reactions with no subsystem (part 68 of 116)
Organism: Komagataella phaffii GS115
18053 reactions and 849 genes.

13795. PAS_chr3_0842 folding into c
   PAS_chr3_0842_peptide => PAS_chr3_0842_folding  (cytoplasm)

13796. PAS_chr3_0842 Misfolding
   PAS_chr3_0842_folding => PAS_chr3_0842_misfolding  (cytoplasm)

13797. PAS_chr3_0842 Misfolding
   PAS_chr3_0842_misfolding => PAS_chr3_0842_subunit  (cytoplasm)

13798. r_PAS_chr3_0842_subunit_degradation
   718 H2O + 718 ATP + PAS_chr3_0842_subunit => 718 H+ + 718 Phosphate + 16 L-Glutamine + 35 L-Glutamate + 718 ADP + 8 L-Methionine + 39 L-Serine + 46 L-Alanine + 34 L-Aspartate + 32 Glycine + 24 L-Asparagine + 13 L-Arginine + 6 L-Tryptophan + 23 L-Phenylalanine + 39 L-Lysine + 23 L-Tyrosine + 32 L-Threonine + 9 L-Cysteine + 53 L-Leucine + 19 L-Histidine + 35 L-Valine + 23 L-Proline + 45 L-Isoleucine  (cytoplasm)

13799. PAS_chr3_0843 folding into c
   PAS_chr3_0843_peptide => PAS_chr3_0843_folding  (cytoplasm)

13800. PAS_chr3_0843 Misfolding
   PAS_chr3_0843_folding => PAS_chr3_0843_misfolding  (cytoplasm)

13801. PAS_chr3_0843 Misfolding
   PAS_chr3_0843_misfolding => PAS_chr3_0843_subunit  (cytoplasm)

13802. r_PAS_chr3_0843_subunit_degradation
   728 H2O + 728 ATP + PAS_chr3_0843_subunit => 728 H+ + 728 Phosphate + 17 L-Glutamine + 34 L-Glutamate + 728 ADP + 12 L-Methionine + 29 L-Serine + 56 L-Alanine + 33 L-Aspartate + 49 Glycine + 29 L-Asparagine + 24 L-Arginine + L-Tryptophan + 20 L-Phenylalanine + 30 L-Lysine + 17 L-Tyrosine + 42 L-Threonine + 5 L-Cysteine + 36 L-Leucine + 12 L-Histidine + 54 L-Valine + 21 L-Proline + 40 L-Isoleucine  (cytoplasm)

13803. PAS_chr3_0859_Post_translation_PSTA_sec_RAC_complex
   PAS_chr3_0859_peptide => PAS_chr3_0859_translocate_1  (cytoplasm)

13804. PAS_chr3_0859_Post_translation_PSTA_sec_Ssa1_Ydj1_Snl1_complex
   H2O + ATP + PAS_chr3_0859_translocate_1 => H+ + Phosphate + ADP + PAS_chr3_0859_translocate_2  (cytoplasm)

13805. PAS_chr3_0859_Post_translation_PSTA_sec_SEC61SEC63C_complex
   PAS_chr3_0859_translocate_2 => PAS_chr3_0859_translocate_3  (cytoplasm)

13806. PAS_chr3_0867 folding into c
   PAS_chr3_0867_peptide => PAS_chr3_0867_folding  (cytoplasm)

13807. PAS_chr3_0867 Misfolding
   PAS_chr3_0867_folding => PAS_chr3_0867_misfolding  (cytoplasm)

13808. PAS_chr3_0867 Misfolding
   PAS_chr3_0867_misfolding => PAS_chr3_0867_subunit  (cytoplasm)

13809. r_PAS_chr3_0867_subunit_degradation
   388 H2O + 388 ATP + PAS_chr3_0867_subunit => 388 H+ + 388 Phosphate + 10 L-Glutamine + 11 L-Glutamate + 388 ADP + 5 L-Methionine + 31 L-Serine + 18 L-Alanine + 19 L-Aspartate + 25 Glycine + 16 L-Asparagine + 3 L-Arginine + 4 L-Tryptophan + 21 L-Phenylalanine + 24 L-Lysine + 18 L-Tyrosine + 16 L-Threonine + 2 L-Cysteine + 26 L-Leucine + 9 L-Histidine + 15 L-Valine + 15 L-Proline + 12 L-Isoleucine  (cytoplasm)

13810. PAS_chr3_0870 folding into c
   PAS_chr3_0870_peptide => PAS_chr3_0870_folding  (cytoplasm)

13811. PAS_chr3_0870 Misfolding
   PAS_chr3_0870_folding => PAS_chr3_0870_misfolding  (cytoplasm)

13812. PAS_chr3_0870 Misfolding
   PAS_chr3_0870_misfolding => PAS_chr3_0870_subunit  (cytoplasm)

13813. r_PAS_chr3_0870_subunit_degradation
   473 H2O + 473 ATP + PAS_chr3_0870_subunit => 473 H+ + 473 Phosphate + 5 L-Glutamine + 25 L-Glutamate + 473 ADP + 7 L-Methionine + 20 L-Serine + 22 L-Alanine + 19 L-Aspartate + 28 Glycine + 18 L-Asparagine + 11 L-Arginine + 4 L-Tryptophan + 11 L-Phenylalanine + 29 L-Lysine + 11 L-Tyrosine + 19 L-Threonine + 5 L-Cysteine + 31 L-Leucine + 6 L-Histidine + 41 L-Valine + 23 L-Proline + 30 L-Isoleucine  (cytoplasm)

13814. PAS_chr3_0876 folding into c
   PAS_chr3_0876_peptide => PAS_chr3_0876_folding  (cytoplasm)

13815. PAS_chr3_0876 Misfolding
   PAS_chr3_0876_folding => PAS_chr3_0876_misfolding  (cytoplasm)

13816. PAS_chr3_0876 Misfolding
   PAS_chr3_0876_misfolding => PAS_chr3_0876_subunit  (cytoplasm)

13817. r_PAS_chr3_0876_subunit_degradation
   499 H2O + 499 ATP + PAS_chr3_0876_subunit => 499 H+ + 499 Phosphate + 14 L-Glutamine + 22 L-Glutamate + 499 ADP + 6 L-Methionine + 25 L-Serine + 30 L-Alanine + 27 L-Aspartate + 30 Glycine + 7 L-Asparagine + 13 L-Arginine + 4 L-Tryptophan + 13 L-Phenylalanine + 29 L-Lysine + 15 L-Tyrosine + 27 L-Threonine + 5 L-Cysteine + 34 L-Leucine + 14 L-Histidine + 29 L-Valine + 15 L-Proline + 26 L-Isoleucine  (cytoplasm)

13818. PAS_chr3_0881 folding into c
   PAS_chr3_0881_peptide => PAS_chr3_0881_folding  (cytoplasm)

13819. PAS_chr3_0881 Misfolding
   PAS_chr3_0881_folding => PAS_chr3_0881_misfolding  (cytoplasm)

13820. PAS_chr3_0881 Misfolding
   PAS_chr3_0881_misfolding => PAS_chr3_0881_subunit  (cytoplasm)

13821. r_PAS_chr3_0881_subunit_degradation
   535 H2O + 535 ATP + PAS_chr3_0881_subunit => 535 H+ + 535 Phosphate + 21 L-Glutamine + 32 L-Glutamate + 535 ADP + 8 L-Methionine + 31 L-Serine + 24 L-Alanine + 30 L-Aspartate + 21 Glycine + 12 L-Asparagine + 32 L-Arginine + 12 L-Phenylalanine + 23 L-Lysine + 10 L-Tyrosine + 20 L-Threonine + 46 L-Leucine + 5 L-Histidine + 29 L-Valine + 20 L-Proline + 37 L-Isoleucine  (cytoplasm)

13822. PAS_chr3_0882_Post_translation_PSTA_sec_RAC_complex
   PAS_chr3_0882_peptide => PAS_chr3_0882_translocate_1  (cytoplasm)

13823. PAS_chr3_0882_Post_translation_PSTA_sec_Ssa1_Ydj1_Snl1_complex
   H2O + ATP + PAS_chr3_0882_translocate_1 => H+ + Phosphate + ADP + PAS_chr3_0882_translocate_2  (cytoplasm)

13824. PAS_chr3_0882_Post_translation_PSTA_sec_SEC61SEC63C_complex
   PAS_chr3_0882_translocate_2 => PAS_chr3_0882_translocate_3  (cytoplasm)

13825. PAS_chr3_0882_ERNG_NG_OSTC_complex ER N-glycosylation
   2 (Glc)3(GlcNAc)2(Man)9(PP-Dol)1 + PAS_chr3_0882 => 2 Dolichyl phosphate + PAS_chr3_0882_G3M9  (endoplasmic reticulum)

13826. PAS_chr3_0882_ERNG_FLI_NG_Cwh41p_complex ER Glycan trimming I
   2 H2O + PAS_chr3_0882_G3M9 => 2 D-Glucose + PAS_chr3_0882_G2M9  (endoplasmic reticulum)

13827. PAS_chr3_0882_ERNG_FLII_NG_Rot2p_complex ER Glycan trimming II
   2 H2O + PAS_chr3_0882_G2M9 => 2 D-Glucose + PAS_chr3_0882_G1M9  (endoplasmic reticulum)

13828. PAS_chr3_0882_ERNG_FLIII_NG_Rot2p_complex ER Glycan trimming III
   2 H2O + PAS_chr3_0882_G1M9 => 2 D-Glucose + PAS_chr3_0882_M9  (endoplasmic reticulum)

13829. PAS_chr3_0882_ERNG_FLIV_NG_Mns1p_complex ER demanosylation I
   2 H2O + PAS_chr3_0882_M9 => 2 D-Mannose + PAS_chr3_0882_M8  (endoplasmic reticulum)

13830. PAS_chr3_0882_M8_COPII_TransM_ERGL1B_sec_Sec12p_Sar1p_Sec23p_Sec24p_Bet1p_Bos1p_complex Pre budding complex forming for soluble proteins
   H2O + GTP + PAS_chr3_0882_M8 => Phosphate + H+ + GDP + PAS_chr3_0882_M8_COP_coated  (endoplasmic reticulum)

13831. PAS_chr3_0882_M8_COPII_TransM_ERGL1B_sec_Sec12p_Sar1p_Shl23p_Lst1p_Bet1p_Bos1p_complex Pre budding complex forming for soluble proteins
   H2O + GTP + PAS_chr3_0882_M8 => Phosphate + H+ + GDP + PAS_chr3_0882_M8_COP_coated  (endoplasmic reticulum)

13832. PAS chr3 0882 M9 ERAD misfold sec Kar2p complex
   12 ATP + 12 H2O + PAS_chr3_0882_M9 => 12 ADP + 12 Phosphate + 12 H+ + PAS_chr3_0882_M9_misf  (endoplasmic reticulum)

13833. PAS chr3 0882 M9 ERAD2B
   PAS_chr3_0882_M9_misf => PAS_chr3_0882_M9_misf_G1  (endoplasmic reticulum)

13834. PAS_chr3_0882_M9_ER demanosylation_s_ERAD3A_sec_Mns1p_complex
   2 H2O + PAS_chr3_0882_M9_misf_G1 => 2 D-Mannose + PAS_chr3_0882_M9_misf_G2  (endoplasmic reticulum)

13835. PAS_chr3_0882_M9_ERNG_FL_NG_Htm1p_Pdi1P complex ER demanosylation
   2 H2O + PAS_chr3_0882_M9_misf_G2 => 2 D-Mannose + PAS_chr3_0882_M9_misf_G3  (endoplasmic reticulum)

13836. PAS chr3 0882 M9 GPImisfoldII
   PAS_chr3_0882_M9_misf_G3 => PAS_chr3_0882_M9_misf_G4  (endoplasmic reticulum)

13837. PAS chr3 0882 M9 sec Ubc6p Ubc7p Hrd1p Hrd3p Der1p complex
   PAS_chr3_0882_M9_misf_G4 => PAS_chr3_0882_M9_misf_G5  (endoplasmic reticulum)

13838. PAS chr3 0882 M9 ERADM2 sec Ubc6p Ubc7p Doa10p complex
   PAS_chr3_0882_M9_misf_G4 => PAS_chr3_0882_M9_misf_G5  (endoplasmic reticulum)

13839. PAS chr3 0882 M9 cycle accumulation
   PAS_chr3_0882_M9_misf => PAS_chr3_0882_M9_misf2  (endoplasmic reticulum)

13840. PAS chr3 0882 M9 cycle accumulation sec acc kar2p complex
   120 ATP + 120 H2O + PAS_chr3_0882_M9_misf2 => 120 ADP + 120 Phosphate + 120 H+ + PAS_chr3_0882_M9_misfolding_acc  (endoplasmic reticulum)

13841. PAS_chr3_0887 folding into c
   PAS_chr3_0887_peptide => PAS_chr3_0887_folding  (cytoplasm)

13842. PAS_chr3_0887 Misfolding
   PAS_chr3_0887_folding => PAS_chr3_0887_misfolding  (cytoplasm)

13843. PAS_chr3_0887 Misfolding
   PAS_chr3_0887_misfolding => PAS_chr3_0887_subunit  (cytoplasm)

13844. r_PAS_chr3_0887_subunit_degradation
   271 H2O + 271 ATP + PAS_chr3_0887_subunit => 271 H+ + 271 Phosphate + 9 L-Glutamine + 20 L-Glutamate + 271 ADP + 3 L-Methionine + 10 L-Serine + 17 L-Alanine + 13 L-Aspartate + 9 Glycine + 8 L-Asparagine + 10 L-Arginine + 3 L-Tryptophan + 7 L-Phenylalanine + 19 L-Lysine + 8 L-Tyrosine + 10 L-Threonine + 2 L-Cysteine + 17 L-Leucine + 4 L-Histidine + 11 L-Valine + 8 L-Proline + 22 L-Isoleucine  (cytoplasm)

13845. PAS_chr3_0890 folding into c
   PAS_chr3_0890_peptide => PAS_chr3_0890_folding  (cytoplasm)

13846. PAS_chr3_0890 Misfolding
   PAS_chr3_0890_folding => PAS_chr3_0890_misfolding  (cytoplasm)

13847. PAS_chr3_0890 Misfolding
   PAS_chr3_0890_misfolding => PAS_chr3_0890_subunit  (cytoplasm)

13848. r_PAS_chr3_0890_subunit_degradation
   578 H2O + 578 ATP + PAS_chr3_0890_subunit => 578 H+ + 578 Phosphate + 15 L-Glutamine + 27 L-Glutamate + 578 ADP + 12 L-Methionine + 26 L-Serine + 41 L-Alanine + 29 L-Aspartate + 35 Glycine + 16 L-Asparagine + 14 L-Arginine + 4 L-Tryptophan + 19 L-Phenylalanine + 28 L-Lysine + 12 L-Tyrosine + 21 L-Threonine + 10 L-Cysteine + 39 L-Leucine + 13 L-Histidine + 39 L-Valine + 14 L-Proline + 32 L-Isoleucine  (cytoplasm)

13849. PAS_chr3_0891_Post_translation_PSTA_sec_RAC_complex
   PAS_chr3_0891_peptide => PAS_chr3_0891_translocate_1  (cytoplasm)

13850. PAS_chr3_0891_Post_translation_PSTA_sec_Ssa1_Ydj1_Snl1_complex
   H2O + ATP + PAS_chr3_0891_translocate_1 => H+ + Phosphate + ADP + PAS_chr3_0891_translocate_2  (cytoplasm)

13851. PAS_chr3_0891_Post_translation_PSTA_sec_SEC61SEC63C_complex
   PAS_chr3_0891_translocate_2 => PAS_chr3_0891_translocate_3  (cytoplasm)

13852. PAS_chr3_0899 folding into c
   PAS_chr3_0899_peptide => PAS_chr3_0899_folding  (cytoplasm)

13853. PAS_chr3_0899 Misfolding
   PAS_chr3_0899_folding => PAS_chr3_0899_misfolding  (cytoplasm)

13854. PAS_chr3_0899 Misfolding
   PAS_chr3_0899_misfolding => PAS_chr3_0899_subunit  (cytoplasm)

13855. r_PAS_chr3_0899_subunit_degradation
   460 H2O + 460 ATP + PAS_chr3_0899_subunit => 460 H+ + 460 Phosphate + 10 L-Glutamine + 21 L-Glutamate + 460 ADP + 5 L-Methionine + 24 L-Serine + 25 L-Alanine + 19 L-Aspartate + 30 Glycine + 12 L-Asparagine + 15 L-Arginine + 2 L-Tryptophan + 9 L-Phenylalanine + 15 L-Lysine + 10 L-Tyrosine + 23 L-Threonine + 5 L-Cysteine + 42 L-Leucine + 8 L-Histidine + 21 L-Valine + 26 L-Proline + 33 L-Isoleucine  (cytoplasm)

13856. PAS_chr3_0907 signal peptide recognition
   PAS_chr3_0907_peptide => PAS_chr3_0907_translocate_1  (cytoplasm)

13857. PAS_chr3_0907 signal peptide recognition
   PAS_chr3_0907_translocate_1 => PAS_chr3_0907_translocate_2  (cytoplasm)

13858. Biding of PAS_chr3_0907-SRPC-SRC to the translocator SEC61C SRCPC and SRC dissociation
   2 H2O + 2 GTP + PAS_chr3_0907_translocate_2 => H+ + 2 Phosphate + 2 GDP + PAS_chr3_0907_translocate_3  (cytoplasm)

13859. Biding of PAS_chr3_0907-SRPC-SRC to the translocator SEC61C alternative SRCPC and SRC dissociation
   2 H2O + 2 GTP + PAS_chr3_0907_translocate_2 => H+ + 2 Phosphate + 2 GDP + PAS_chr3_0907_translocate_3  (cytoplasm)

13860. PAS_chr3_0907_OG_EROG_Pmt2p_Pmt5p_Pmt1p_Pmt6p_Pmt4p_complex ER O-glycosylation
   Dolichyl phosphate D-mannose + PAS_chr3_0907 => Dolichyl phosphate + PAS_chr3_0907_OG_M1  (endoplasmic reticulum)

13861. PAS chr3 0907 OG M1 ERAD misfold sec Kar2p complex
   2 ATP + 2 H2O + PAS_chr3_0907_OG_M1 => 2 ADP + 2 Phosphate + 2 H+ + PAS_chr3_0907_OG_M1_misf  (endoplasmic reticulum)

13862. PAS chr3 0907 OG M1 ERAD2B
   PAS_chr3_0907_OG_M1_misf => PAS_chr3_0907_OG_M1_misf_G1  (endoplasmic reticulum)

13863. PAS_chr3_0907_OG_M1_ER no real function3
   PAS_chr3_0907_OG_M1_misf_G1 => PAS_chr3_0907_OG_M1_misf_G2  (endoplasmic reticulum)

13864. PAS_chr3_0907_OG_M1_ER no real function4
   PAS_chr3_0907_OG_M1_misf_G2 => PAS_chr3_0907_OG_M1_misf_G3  (endoplasmic reticulum)

13865. PAS chr3 0907 OG M1 GPImisfoldII
   PAS_chr3_0907_OG_M1_misf_G3 => PAS_chr3_0907_OG_M1_misf_G4  (endoplasmic reticulum)

13866. PAS_chr3_0907_OG_M1_Survaliancecplx formation of misfoled protein_Yos9p_Hrd3p_Hrd1p_Usa1p_Der1p
   PAS_chr3_0907_OG_M1_misf_G4 => PAS_chr3_0907_OG_M1_misf_G5  (endoplasmic reticulum)

13867. PAS chr3 0907 OG M1 cycle accumulation
   PAS_chr3_0907_OG_M1_misf => PAS_chr3_0907_OG_M1_misf2  (endoplasmic reticulum)

13868. PAS chr3 0907 OG M1 cycle accumulation sec acc kar2p complex
   20 ATP + 20 H2O + PAS_chr3_0907_OG_M1_misf2 => 20 ADP + 20 Phosphate + 20 H+ + PAS_chr3_0907_OG_M1_misfolding_acc  (endoplasmic reticulum)

13869. PAS_chr3_0907_OG_M1_COPII_TransM_ERGL1B_sec_Sec12p_Sar1p_Sec23p_Sec24p_Bet1p_Bos1p_complex Pre budding complex forming for soluble proteins
   H2O + GTP + PAS_chr3_0907_OG_M1 => Phosphate + H+ + GDP + PAS_chr3_0907_OG_M1_COP_coated  (endoplasmic reticulum)

13870. PAS_chr3_0907_OG_M1_COPII_TransM_ERGL1B_sec_Sec12p_Sar1p_Shl23p_Lst1p_Bet1p_Bos1p_complex Pre budding complex forming for soluble proteins
   H2O + GTP + PAS_chr3_0907_OG_M1 => Phosphate + H+ + GDP + PAS_chr3_0907_OG_M1_COP_coated  (endoplasmic reticulum)

13871. PAS_chr3_0911_Post_translation_PSTA_sec_RAC_complex
   PAS_chr3_0911_peptide => PAS_chr3_0911_translocate_1  (cytoplasm)

13872. PAS_chr3_0911_Post_translation_PSTA_sec_Ssa1_Ydj1_Snl1_complex
   H2O + ATP + PAS_chr3_0911_translocate_1 => H+ + Phosphate + ADP + PAS_chr3_0911_translocate_2  (cytoplasm)

13873. PAS_chr3_0911_Post_translation_PSTA_sec_SEC61SEC63C_complex
   PAS_chr3_0911_translocate_2 => PAS_chr3_0911_translocate_3  (cytoplasm)

13874. PAS_chr3_0911_OG_EROG_Pmt2p_Pmt5p_Pmt1p_Pmt6p_Pmt4p_complex ER O-glycosylation
   Dolichyl phosphate D-mannose + PAS_chr3_0911 => Dolichyl phosphate + PAS_chr3_0911_OG_M1  (endoplasmic reticulum)

13875. PAS chr3 0911 OG M1 ERAD misfold sec Kar2p complex
   2 ATP + 2 H2O + PAS_chr3_0911_OG_M1 => 2 ADP + 2 Phosphate + 2 H+ + PAS_chr3_0911_OG_M1_misf  (endoplasmic reticulum)

13876. PAS chr3 0911 OG M1 ERAD2B
   PAS_chr3_0911_OG_M1_misf => PAS_chr3_0911_OG_M1_misf_G1  (endoplasmic reticulum)

13877. PAS_chr3_0911_OG_M1_ER no real function3
   PAS_chr3_0911_OG_M1_misf_G1 => PAS_chr3_0911_OG_M1_misf_G2  (endoplasmic reticulum)

13878. PAS_chr3_0911_OG_M1_ER no real function4
   PAS_chr3_0911_OG_M1_misf_G2 => PAS_chr3_0911_OG_M1_misf_G3  (endoplasmic reticulum)

13879. PAS chr3 0911 OG M1 GPImisfoldII
   PAS_chr3_0911_OG_M1_misf_G3 => PAS_chr3_0911_OG_M1_misf_G4  (endoplasmic reticulum)

13880. PAS_chr3_0911_OG_M1_Survaliancecplx formation of misfoled protein_Yos9p_Hrd3p_Hrd1p_Usa1p_Der1p
   PAS_chr3_0911_OG_M1_misf_G4 => PAS_chr3_0911_OG_M1_misf_G5  (endoplasmic reticulum)

13881. PAS chr3 0911 OG M1 cycle accumulation
   PAS_chr3_0911_OG_M1_misf => PAS_chr3_0911_OG_M1_misf2  (endoplasmic reticulum)

13882. PAS chr3 0911 OG M1 cycle accumulation sec acc kar2p complex
   20 ATP + 20 H2O + PAS_chr3_0911_OG_M1_misf2 => 20 ADP + 20 Phosphate + 20 H+ + PAS_chr3_0911_OG_M1_misfolding_acc  (endoplasmic reticulum)

13883. PAS_chr3_0911_OG_M1_s_COPII_normal_ERGL1A_sec_Sec12p_Sar1p_Sec23p_Sec24p_Erv29p_Bet1p_Bos1p_complex Pre budding complex forming for soluble proteins
   H2O + GTP + PAS_chr3_0911_OG_M1 => Phosphate + H+ + GDP + PAS_chr3_0911_OG_M1_COP_coated  (endoplasmic reticulum)

13884. PAS_chr3_0911_OG_M1_s_COPII_normal_ERGL1A_sec_Sec12p_Sar1p_Shl23p_Lst1p_Erv29p_Bet1p_Bos1p_complex Pre budding complex forming for soluble proteins
   H2O + GTP + PAS_chr3_0911_OG_M1 => Phosphate + H+ + GDP + PAS_chr3_0911_OG_M1_COP_coated  (endoplasmic reticulum)

13885. PAS_chr3_0915 folding into c
   PAS_chr3_0915_peptide => PAS_chr3_0915_folding  (cytoplasm)

13886. PAS_chr3_0915 Misfolding
   PAS_chr3_0915_folding => PAS_chr3_0915_misfolding  (cytoplasm)

13887. PAS_chr3_0915 Misfolding
   PAS_chr3_0915_misfolding => PAS_chr3_0915_subunit  (cytoplasm)

13888. r_PAS_chr3_0915_subunit_degradation
   390 H2O + 390 ATP + PAS_chr3_0915_subunit => 390 H+ + 390 Phosphate + 7 L-Glutamine + 20 L-Glutamate + 390 ADP + 6 L-Methionine + 23 L-Serine + 21 L-Alanine + 17 L-Aspartate + 28 Glycine + 16 L-Asparagine + 8 L-Arginine + 6 L-Tryptophan + 9 L-Phenylalanine + 25 L-Lysine + 11 L-Tyrosine + 15 L-Threonine + 6 L-Cysteine + 27 L-Leucine + 4 L-Histidine + 19 L-Valine + 7 L-Proline + 26 L-Isoleucine  (cytoplasm)

13889. PAS_chr3_0916_Post_translation_PSTA_sec_RAC_complex
   PAS_chr3_0916_peptide => PAS_chr3_0916_translocate_1  (cytoplasm)

13890. PAS_chr3_0916_Post_translation_PSTA_sec_Ssa1_Ydj1_Snl1_complex
   H2O + ATP + PAS_chr3_0916_translocate_1 => H+ + Phosphate + ADP + PAS_chr3_0916_translocate_2  (cytoplasm)

13891. PAS_chr3_0916_Post_translation_PSTA_sec_SEC61SEC63C_complex
   PAS_chr3_0916_translocate_2 => PAS_chr3_0916_translocate_3  (cytoplasm)

13892. PAS_chr3_0916_ERNG_NG_OSTC_complex ER N-glycosylation
   (Glc)3(GlcNAc)2(Man)9(PP-Dol)1 + PAS_chr3_0916 => Dolichyl phosphate + PAS_chr3_0916_G3M9  (endoplasmic reticulum)

13893. PAS_chr3_0916_ERNG_FLI_NG_Cwh41p_complex ER Glycan trimming I
   H2O + PAS_chr3_0916_G3M9 => D-Glucose + PAS_chr3_0916_G2M9  (endoplasmic reticulum)

13894. PAS_chr3_0916_ERNG_FLII_NG_Rot2p_complex ER Glycan trimming II
   H2O + PAS_chr3_0916_G2M9 => D-Glucose + PAS_chr3_0916_G1M9  (endoplasmic reticulum)

13895. PAS_chr3_0916_ERNG_FLIII_NG_Rot2p_complex ER Glycan trimming III
   H2O + PAS_chr3_0916_G1M9 => D-Glucose + PAS_chr3_0916_M9  (endoplasmic reticulum)

13896. PAS_chr3_0916_ERNG_FLIV_NG_Mns1p_complex ER demanosylation I
   H2O + PAS_chr3_0916_M9 => D-Mannose + PAS_chr3_0916_M8  (endoplasmic reticulum)

13897. PAS_chr3_0916_M8_COPII_TransM_ERGL1B_sec_Sec12p_Sar1p_Sec23p_Sec24p_Bet1p_Bos1p_complex Pre budding complex forming for soluble proteins
   H2O + GTP + PAS_chr3_0916_M8 => Phosphate + H+ + GDP + PAS_chr3_0916_M8_COP_coated  (endoplasmic reticulum)

13898. PAS_chr3_0916_M8_COPII_TransM_ERGL1B_sec_Sec12p_Sar1p_Shl23p_Lst1p_Bet1p_Bos1p_complex Pre budding complex forming for soluble proteins
   H2O + GTP + PAS_chr3_0916_M8 => Phosphate + H+ + GDP + PAS_chr3_0916_M8_COP_coated  (endoplasmic reticulum)

13899. PAS chr3 0916 M9 ERAD misfold sec Kar2p complex
   8 ATP + 8 H2O + PAS_chr3_0916_M9 => 8 ADP + 8 Phosphate + 8 H+ + PAS_chr3_0916_M9_misf  (endoplasmic reticulum)

13900. PAS chr3 0916 M9 ERAD2B
   PAS_chr3_0916_M9_misf => PAS_chr3_0916_M9_misf_G1  (endoplasmic reticulum)

13901. PAS_chr3_0916_M9_ER demanosylation_s_ERAD3A_sec_Mns1p_complex
   H2O + PAS_chr3_0916_M9_misf_G1 => D-Mannose + PAS_chr3_0916_M9_misf_G2  (endoplasmic reticulum)

13902. PAS_chr3_0916_M9_ERNG_FL_NG_Htm1p_Pdi1P complex ER demanosylation
   H2O + PAS_chr3_0916_M9_misf_G2 => D-Mannose + PAS_chr3_0916_M9_misf_G3  (endoplasmic reticulum)

13903. PAS chr3 0916 M9 GPImisfoldII
   PAS_chr3_0916_M9_misf_G3 => PAS_chr3_0916_M9_misf_G4  (endoplasmic reticulum)

13904. PAS_chr3_0916_M9_Survaliancecplx formation of misfoled protein_Yos9p_Hrd3p_Hrd1p_Usa1p_Der1p
   PAS_chr3_0916_M9_misf_G4 => PAS_chr3_0916_M9_misf_G5  (endoplasmic reticulum)

13905. PAS chr3 0916 M9 cycle accumulation
   PAS_chr3_0916_M9_misf => PAS_chr3_0916_M9_misf2  (endoplasmic reticulum)

13906. PAS chr3 0916 M9 cycle accumulation sec acc kar2p complex
   80 ATP + 80 H2O + PAS_chr3_0916_M9_misf2 => 80 ADP + 80 Phosphate + 80 H+ + PAS_chr3_0916_M9_misfolding_acc  (endoplasmic reticulum)

13907. PAS_chr3_0918 folding into c
   PAS_chr3_0918_peptide => PAS_chr3_0918_folding  (cytoplasm)

13908. PAS_chr3_0918 Misfolding
   PAS_chr3_0918_folding => PAS_chr3_0918_misfolding  (cytoplasm)

13909. PAS_chr3_0918 Misfolding
   PAS_chr3_0918_misfolding => PAS_chr3_0918_subunit  (cytoplasm)

13910. r_PAS_chr3_0918_subunit_degradation
   781 H2O + 781 ATP + PAS_chr3_0918_subunit => 781 H+ + 781 Phosphate + 26 L-Glutamine + 42 L-Glutamate + 781 ADP + 15 L-Methionine + 45 L-Serine + 43 L-Alanine + 41 L-Aspartate + 36 Glycine + 22 L-Asparagine + 31 L-Arginine + 4 L-Tryptophan + 22 L-Phenylalanine + 46 L-Lysine + 18 L-Tyrosine + 30 L-Threonine + 4 L-Cysteine + 73 L-Leucine + 12 L-Histidine + 39 L-Valine + 22 L-Proline + 31 L-Isoleucine  (cytoplasm)

13911. PAS_chr3_0922_Post_translation_PSTA_sec_RAC_complex
   PAS_chr3_0922_peptide => PAS_chr3_0922_translocate_1  (cytoplasm)

13912. PAS_chr3_0922_Post_translation_PSTA_sec_Ssa1_Ydj1_Snl1_complex
   H2O + ATP + PAS_chr3_0922_translocate_1 => H+ + Phosphate + ADP + PAS_chr3_0922_translocate_2  (cytoplasm)

13913. PAS_chr3_0922_Post_translation_PSTA_sec_SEC61SEC63C_complex
   PAS_chr3_0922_translocate_2 => PAS_chr3_0922_translocate_3  (cytoplasm)

13914. PAS_chr3_0922_ERNG_NG_OSTC_complex ER N-glycosylation
   (Glc)3(GlcNAc)2(Man)9(PP-Dol)1 + PAS_chr3_0922 => Dolichyl phosphate + PAS_chr3_0922_G3M9  (endoplasmic reticulum)

13915. PAS_chr3_0922_ERNG_FLI_NG_Cwh41p_complex ER Glycan trimming I
   H2O + PAS_chr3_0922_G3M9 => D-Glucose + PAS_chr3_0922_G2M9  (endoplasmic reticulum)

13916. PAS_chr3_0922_ERNG_FLII_NG_Rot2p_complex ER Glycan trimming II
   H2O + PAS_chr3_0922_G2M9 => D-Glucose + PAS_chr3_0922_G1M9  (endoplasmic reticulum)

13917. PAS_chr3_0922_ERNG_FLIII_NG_Rot2p_complex ER Glycan trimming III
   H2O + PAS_chr3_0922_G1M9 => D-Glucose + PAS_chr3_0922_M9  (endoplasmic reticulum)

13918. PAS_chr3_0922_ERNG_FLIV_NG_Mns1p_complex ER demanosylation I
   H2O + PAS_chr3_0922_M9 => D-Mannose + PAS_chr3_0922_M8  (endoplasmic reticulum)

13919. PAS_chr3_0922_M8_COPII_TransM_ERGL1B_sec_Sec12p_Sar1p_Sec23p_Sec24p_Bet1p_Bos1p_complex Pre budding complex forming for soluble proteins
   H2O + GTP + PAS_chr3_0922_M8 => Phosphate + H+ + GDP + PAS_chr3_0922_M8_COP_coated  (endoplasmic reticulum)

13920. PAS_chr3_0922_M8_COPII_TransM_ERGL1B_sec_Sec12p_Sar1p_Shl23p_Lst1p_Bet1p_Bos1p_complex Pre budding complex forming for soluble proteins
   H2O + GTP + PAS_chr3_0922_M8 => Phosphate + H+ + GDP + PAS_chr3_0922_M8_COP_coated  (endoplasmic reticulum)

13921. PAS chr3 0922 M9 ERAD misfold sec Kar2p complex
   15 ATP + 15 H2O + PAS_chr3_0922_M9 => 15 ADP + 15 Phosphate + 15 H+ + PAS_chr3_0922_M9_misf  (endoplasmic reticulum)

13922. PAS chr3 0922 M9 ERAD2B
   PAS_chr3_0922_M9_misf => PAS_chr3_0922_M9_misf_G1  (endoplasmic reticulum)

13923. PAS_chr3_0922_M9_ER demanosylation_s_ERAD3A_sec_Mns1p_complex
   H2O + PAS_chr3_0922_M9_misf_G1 => D-Mannose + PAS_chr3_0922_M9_misf_G2  (endoplasmic reticulum)

13924. PAS_chr3_0922_M9_ERNG_FL_NG_Htm1p_Pdi1P complex ER demanosylation
   H2O + PAS_chr3_0922_M9_misf_G2 => D-Mannose + PAS_chr3_0922_M9_misf_G3  (endoplasmic reticulum)

13925. PAS chr3 0922 M9 GPImisfoldII
   PAS_chr3_0922_M9_misf_G3 => PAS_chr3_0922_M9_misf_G4  (endoplasmic reticulum)

13926. PAS chr3 0922 M9 sec Ubc6p Ubc7p Hrd1p Hrd3p Der1p complex
   PAS_chr3_0922_M9_misf_G4 => PAS_chr3_0922_M9_misf_G5  (endoplasmic reticulum)

13927. PAS chr3 0922 M9 ERADM2 sec Ubc6p Ubc7p Doa10p complex
   PAS_chr3_0922_M9_misf_G4 => PAS_chr3_0922_M9_misf_G5  (endoplasmic reticulum)

13928. PAS chr3 0922 M9 cycle accumulation
   PAS_chr3_0922_M9_misf => PAS_chr3_0922_M9_misf2  (endoplasmic reticulum)

13929. PAS chr3 0922 M9 cycle accumulation sec acc kar2p complex
   150 ATP + 150 H2O + PAS_chr3_0922_M9_misf2 => 150 ADP + 150 Phosphate + 150 H+ + PAS_chr3_0922_M9_misfolding_acc  (endoplasmic reticulum)

13930. PAS_chr3_0929 signal peptide recognition
   PAS_chr3_0929_peptide => PAS_chr3_0929_translocate_1  (cytoplasm)

13931. PAS_chr3_0929 signal peptide recognition
   PAS_chr3_0929_translocate_1 => PAS_chr3_0929_translocate_2  (cytoplasm)

13932. Biding of PAS_chr3_0929-SRPC-SRC to the translocator SEC61C SRCPC and SRC dissociation
   2 H2O + 2 GTP + PAS_chr3_0929_translocate_2 => H+ + 2 Phosphate + 2 GDP + PAS_chr3_0929_translocate_3  (cytoplasm)

13933. Biding of PAS_chr3_0929-SRPC-SRC to the translocator SEC61C alternative SRCPC and SRC dissociation
   2 H2O + 2 GTP + PAS_chr3_0929_translocate_2 => H+ + 2 Phosphate + 2 GDP + PAS_chr3_0929_translocate_3  (cytoplasm)

13934. PAS_chr3_0929_ERNG_NG_OSTC_complex ER N-glycosylation
   2 (Glc)3(GlcNAc)2(Man)9(PP-Dol)1 + PAS_chr3_0929 => 2 Dolichyl phosphate + PAS_chr3_0929_G3M9  (endoplasmic reticulum)

13935. PAS_chr3_0929_ERNG_FLI_NG_Cwh41p_complex ER Glycan trimming I
   2 H2O + PAS_chr3_0929_G3M9 => 2 D-Glucose + PAS_chr3_0929_G2M9  (endoplasmic reticulum)

13936. PAS_chr3_0929_ERNG_FLII_NG_Rot2p_complex ER Glycan trimming II
   2 H2O + PAS_chr3_0929_G2M9 => 2 D-Glucose + PAS_chr3_0929_G1M9  (endoplasmic reticulum)

13937. PAS_chr3_0929_ERNG_FLIII_NG_Rot2p_complex ER Glycan trimming III
   2 H2O + PAS_chr3_0929_G1M9 => 2 D-Glucose + PAS_chr3_0929_M9  (endoplasmic reticulum)

13938. PAS_chr3_0929_ERNG_FLIV_NG_Mns1p_complex ER demanosylation I
   2 H2O + PAS_chr3_0929_M9 => 2 D-Mannose + PAS_chr3_0929_M8  (endoplasmic reticulum)

13939. PAS_chr3_0929_M8_s_COPII_normal_ERGL1A_sec_Sec12p_Sar1p_Sec23p_Sec24p_Erv29p_Bet1p_Bos1p_complex Pre budding complex forming for soluble proteins
   H2O + GTP + PAS_chr3_0929_M8 => Phosphate + H+ + GDP + PAS_chr3_0929_M8_COP_coated  (endoplasmic reticulum)

13940. PAS_chr3_0929_M8_s_COPII_normal_ERGL1A_sec_Sec12p_Sar1p_Shl23p_Lst1p_Erv29p_Bet1p_Bos1p_complex Pre budding complex forming for soluble proteins
   H2O + GTP + PAS_chr3_0929_M8 => Phosphate + H+ + GDP + PAS_chr3_0929_M8_COP_coated  (endoplasmic reticulum)

13941. PAS chr3 0929 M9 ERAD misfold sec Kar2p complex
   36 ATP + 36 H2O + PAS_chr3_0929_M9 => 36 ADP + 36 Phosphate + 36 H+ + PAS_chr3_0929_M9_misf  (endoplasmic reticulum)

13942. PAS chr3 0929 M9 ERAD2B
   PAS_chr3_0929_M9_misf => PAS_chr3_0929_M9_misf_G1  (endoplasmic reticulum)

13943. PAS_chr3_0929_M9_ER demanosylation_s_ERAD3A_sec_Mns1p_complex
   2 H2O + PAS_chr3_0929_M9_misf_G1 => 2 D-Mannose + PAS_chr3_0929_M9_misf_G2  (endoplasmic reticulum)

13944. PAS_chr3_0929_M9_ERNG_FL_NG_Htm1p_Pdi1P complex ER demanosylation
   2 H2O + PAS_chr3_0929_M9_misf_G2 => 2 D-Mannose + PAS_chr3_0929_M9_misf_G3  (endoplasmic reticulum)

13945. PAS chr3 0929 M9 GPImisfoldII
   PAS_chr3_0929_M9_misf_G3 => PAS_chr3_0929_M9_misf_G4  (endoplasmic reticulum)

13946. PAS_chr3_0929_M9_Survaliancecplx formation of misfoled protein_Yos9p_Hrd3p_Hrd1p_Usa1p_Der1p
   PAS_chr3_0929_M9_misf_G4 => PAS_chr3_0929_M9_misf_G5  (endoplasmic reticulum)

13947. PAS chr3 0929 M9 cycle accumulation
   PAS_chr3_0929_M9_misf => PAS_chr3_0929_M9_misf2  (endoplasmic reticulum)

13948. PAS chr3 0929 M9 cycle accumulation sec acc kar2p complex
   360 ATP + 360 H2O + PAS_chr3_0929_M9_misf2 => 360 ADP + 360 Phosphate + 360 H+ + PAS_chr3_0929_M9_misfolding_acc  (endoplasmic reticulum)

13949. PAS_chr3_0932 folding into c
   PAS_chr3_0932_peptide => PAS_chr3_0932_folding  (cytoplasm)

13950. PAS_chr3_0932 Misfolding
   PAS_chr3_0932_folding => PAS_chr3_0932_misfolding  (cytoplasm)

13951. PAS_chr3_0932 Misfolding
   PAS_chr3_0932_misfolding => PAS_chr3_0932_subunit  (cytoplasm)

13952. r_PAS_chr3_0932_subunit_degradation
   474 H2O + 474 ATP + PAS_chr3_0932_subunit => 474 H+ + 474 Phosphate + 11 L-Glutamine + 24 L-Glutamate + 474 ADP + 5 L-Methionine + 12 L-Serine + 35 L-Alanine + 23 L-Aspartate + 31 Glycine + 18 L-Asparagine + 14 L-Arginine + 5 L-Tryptophan + 7 L-Phenylalanine + 31 L-Lysine + 17 L-Tyrosine + 18 L-Threonine + 2 L-Cysteine + 32 L-Leucine + 11 L-Histidine + 35 L-Valine + 14 L-Proline + 21 L-Isoleucine  (cytoplasm)

13953. PAS_chr3_0936 folding into c
   PAS_chr3_0936_peptide => PAS_chr3_0936_folding  (cytoplasm)

13954. PAS_chr3_0936 Misfolding
   PAS_chr3_0936_folding => PAS_chr3_0936_misfolding  (cytoplasm)

13955. PAS_chr3_0936 Misfolding
   PAS_chr3_0936_misfolding => PAS_chr3_0936_subunit  (cytoplasm)

13956. r_PAS_chr3_0936_subunit_degradation
   477 H2O + 477 ATP + PAS_chr3_0936_subunit => 477 H+ + 477 Phosphate + 11 L-Glutamine + 24 L-Glutamate + 477 ADP + 7 L-Methionine + 22 L-Serine + 24 L-Alanine + 27 L-Aspartate + 33 Glycine + 16 L-Asparagine + 23 L-Arginine + 3 L-Tryptophan + 10 L-Phenylalanine + 23 L-Lysine + 6 L-Tyrosine + 18 L-Threonine + 6 L-Cysteine + 34 L-Leucine + 12 L-Histidine + 23 L-Valine + 17 L-Proline + 29 L-Isoleucine  (cytoplasm)

13957. PAS_chr3_0939_Post_translation_PSTA_sec_RAC_complex
   PAS_chr3_0939_peptide => PAS_chr3_0939_translocate_1  (cytoplasm)

13958. PAS_chr3_0939_Post_translation_PSTA_sec_Ssa1_Ydj1_Snl1_complex
   H2O + ATP + PAS_chr3_0939_translocate_1 => H+ + Phosphate + ADP + PAS_chr3_0939_translocate_2  (cytoplasm)

13959. PAS_chr3_0939_Post_translation_PSTA_sec_SEC61SEC63C_complex
   PAS_chr3_0939_translocate_2 => PAS_chr3_0939_translocate_3  (cytoplasm)

13960. PAS_chr3_0943 folding into c
   PAS_chr3_0943_peptide => PAS_chr3_0943_folding  (cytoplasm)

13961. PAS_chr3_0943 Misfolding
   PAS_chr3_0943_folding => PAS_chr3_0943_misfolding  (cytoplasm)

13962. PAS_chr3_0943 Misfolding
   PAS_chr3_0943_misfolding => PAS_chr3_0943_subunit  (cytoplasm)

13963. r_PAS_chr3_0943_subunit_degradation
   422 H2O + 422 ATP + PAS_chr3_0943_subunit => 422 H+ + 422 Phosphate + 13 L-Glutamine + 24 L-Glutamate + 422 ADP + 7 L-Methionine + 21 L-Serine + 19 L-Alanine + 24 L-Aspartate + 24 Glycine + 12 L-Asparagine + 23 L-Arginine + 8 L-Tryptophan + 18 L-Phenylalanine + 16 L-Lysine + 9 L-Tyrosine + 15 L-Threonine + 3 L-Cysteine + 28 L-Leucine + 13 L-Histidine + 15 L-Valine + 18 L-Proline + 16 L-Isoleucine  (cytoplasm)

13964. PAS_chr3_0944 signal peptide recognition
   PAS_chr3_0944_peptide => PAS_chr3_0944_translocate_1  (cytoplasm)

13965. PAS_chr3_0944 signal peptide recognition
   PAS_chr3_0944_translocate_1 => PAS_chr3_0944_translocate_2  (cytoplasm)

13966. Biding of PAS_chr3_0944-SRPC-SRC to the translocator SEC61C SRCPC and SRC dissociation
   2 H2O + 2 GTP + PAS_chr3_0944_translocate_2 => H+ + 2 Phosphate + 2 GDP + PAS_chr3_0944_translocate_3  (cytoplasm)

13967. Biding of PAS_chr3_0944-SRPC-SRC to the translocator SEC61C alternative SRCPC and SRC dissociation
   2 H2O + 2 GTP + PAS_chr3_0944_translocate_2 => H+ + 2 Phosphate + 2 GDP + PAS_chr3_0944_translocate_3  (cytoplasm)

13968. PAS_chr3_0944_OG_EROG_Pmt2p_Pmt5p_Pmt1p_Pmt6p_Pmt4p_complex ER O-glycosylation
   Dolichyl phosphate D-mannose + PAS_chr3_0944 => Dolichyl phosphate + PAS_chr3_0944_OG_M1  (endoplasmic reticulum)

13969. PAS chr3 0944 OG M1 ERAD misfold sec Kar2p complex
   5 ATP + 5 H2O + PAS_chr3_0944_OG_M1 => 5 ADP + 5 Phosphate + 5 H+ + PAS_chr3_0944_OG_M1_misf  (endoplasmic reticulum)

13970. PAS chr3 0944 OG M1 ERAD2B
   PAS_chr3_0944_OG_M1_misf => PAS_chr3_0944_OG_M1_misf_G1  (endoplasmic reticulum)

13971. PAS_chr3_0944_OG_M1_ER no real function3
   PAS_chr3_0944_OG_M1_misf_G1 => PAS_chr3_0944_OG_M1_misf_G2  (endoplasmic reticulum)

13972. PAS_chr3_0944_OG_M1_ER no real function4
   PAS_chr3_0944_OG_M1_misf_G2 => PAS_chr3_0944_OG_M1_misf_G3  (endoplasmic reticulum)

13973. PAS chr3 0944 OG M1 GPImisfoldII
   PAS_chr3_0944_OG_M1_misf_G3 => PAS_chr3_0944_OG_M1_misf_G4  (endoplasmic reticulum)

13974. PAS chr3 0944 OG M1 sec Ubc6p Ubc7p Hrd1p Hrd3p Der1p complex
   PAS_chr3_0944_OG_M1_misf_G4 => PAS_chr3_0944_OG_M1_misf_G5  (endoplasmic reticulum)

13975. PAS chr3 0944 OG M1 ERADM2 sec Ubc6p Ubc7p Doa10p complex
   PAS_chr3_0944_OG_M1_misf_G4 => PAS_chr3_0944_OG_M1_misf_G5  (endoplasmic reticulum)

13976. PAS chr3 0944 OG M1 cycle accumulation
   PAS_chr3_0944_OG_M1_misf => PAS_chr3_0944_OG_M1_misf2  (endoplasmic reticulum)

13977. PAS chr3 0944 OG M1 cycle accumulation sec acc kar2p complex
   50 ATP + 50 H2O + PAS_chr3_0944_OG_M1_misf2 => 50 ADP + 50 Phosphate + 50 H+ + PAS_chr3_0944_OG_M1_misfolding_acc  (endoplasmic reticulum)

13978. PAS_chr3_0944_OG_M1_COPII_TransM_ERGL1B_sec_Sec12p_Sar1p_Sec23p_Sec24p_Bet1p_Bos1p_complex Pre budding complex forming for soluble proteins
   H2O + GTP + PAS_chr3_0944_OG_M1 => Phosphate + H+ + GDP + PAS_chr3_0944_OG_M1_COP_coated  (endoplasmic reticulum)

13979. PAS_chr3_0944_OG_M1_COPII_TransM_ERGL1B_sec_Sec12p_Sar1p_Shl23p_Lst1p_Bet1p_Bos1p_complex Pre budding complex forming for soluble proteins
   H2O + GTP + PAS_chr3_0944_OG_M1 => Phosphate + H+ + GDP + PAS_chr3_0944_OG_M1_COP_coated  (endoplasmic reticulum)

13980. PAS_chr3_0949 folding into c
   PAS_chr3_0949_peptide => PAS_chr3_0949_folding  (cytoplasm)

13981. PAS_chr3_0949 Misfolding
   PAS_chr3_0949_folding => PAS_chr3_0949_misfolding  (cytoplasm)

13982. PAS_chr3_0949 Misfolding
   PAS_chr3_0949_misfolding => PAS_chr3_0949_subunit  (cytoplasm)

13983. r_PAS_chr3_0949_subunit_degradation
   764 H2O + 764 ATP + PAS_chr3_0949_subunit => 764 H+ + 764 Phosphate + 25 L-Glutamine + 55 L-Glutamate + 764 ADP + 20 L-Methionine + 15 L-Serine + 41 L-Alanine + 42 L-Aspartate + 36 Glycine + 21 L-Asparagine + 38 L-Arginine + 2 L-Tryptophan + 30 L-Phenylalanine + 44 L-Lysine + 20 L-Tyrosine + 39 L-Threonine + 7 L-Cysteine + 52 L-Leucine + 14 L-Histidine + 25 L-Valine + 31 L-Proline + 32 L-Isoleucine  (cytoplasm)

13984. PAS_chr3_0951 folding into c
   PAS_chr3_0951_peptide => PAS_chr3_0951_folding  (cytoplasm)

13985. PAS_chr3_0951 Misfolding
   PAS_chr3_0951_folding => PAS_chr3_0951_misfolding  (cytoplasm)

13986. PAS_chr3_0951 Misfolding
   PAS_chr3_0951_misfolding => PAS_chr3_0951_subunit  (cytoplasm)

13987. r_PAS_chr3_0951_subunit_degradation
   322 H2O + 322 ATP + PAS_chr3_0951_subunit => 322 H+ + 322 Phosphate + 11 L-Glutamine + 16 L-Glutamate + 322 ADP + 3 L-Methionine + 13 L-Serine + 23 L-Alanine + 16 L-Aspartate + 18 Glycine + 14 L-Asparagine + 9 L-Arginine + 2 L-Tryptophan + 10 L-Phenylalanine + 20 L-Lysine + 6 L-Tyrosine + 13 L-Threonine + L-Cysteine + 17 L-Leucine + 3 L-Histidine + 29 L-Valine + 8 L-Proline + 17 L-Isoleucine  (cytoplasm)

13988. PAS_chr3_0954 folding into c
   PAS_chr3_0954_peptide => PAS_chr3_0954_folding  (cytoplasm)

13989. PAS_chr3_0954 Misfolding
   PAS_chr3_0954_folding => PAS_chr3_0954_misfolding  (cytoplasm)

13990. PAS_chr3_0954 Misfolding
   PAS_chr3_0954_misfolding => PAS_chr3_0954_subunit  (cytoplasm)

13991. r_PAS_chr3_0954_subunit_degradation
   469 H2O + 469 ATP + PAS_chr3_0954_subunit => 469 H+ + 469 Phosphate + 19 L-Glutamine + 24 L-Glutamate + 469 ADP + 12 L-Methionine + 17 L-Serine + 21 L-Alanine + 22 L-Aspartate + 31 Glycine + 8 L-Asparagine + 18 L-Arginine + 8 L-Tryptophan + 21 L-Phenylalanine + 25 L-Lysine + 9 L-Tyrosine + 14 L-Threonine + 4 L-Cysteine + 35 L-Leucine + 7 L-Histidine + 21 L-Valine + 20 L-Proline + 26 L-Isoleucine  (cytoplasm)

13992. PAS_chr3_0957_Post_translation_PSTA_sec_RAC_complex
   PAS_chr3_0957_peptide => PAS_chr3_0957_translocate_1  (cytoplasm)

13993. PAS_chr3_0957_Post_translation_PSTA_sec_Ssa1_Ydj1_Snl1_complex
   H2O + ATP + PAS_chr3_0957_translocate_1 => H+ + Phosphate + ADP + PAS_chr3_0957_translocate_2  (cytoplasm)

13994. PAS_chr3_0957_Post_translation_PSTA_sec_SEC61SEC63C_complex
   PAS_chr3_0957_translocate_2 => PAS_chr3_0957_translocate_3  (cytoplasm)

13995. PAS_chr3_0962 folding into c
   PAS_chr3_0962_peptide => PAS_chr3_0962_folding  (cytoplasm)

13996. PAS_chr3_0962 Misfolding
   PAS_chr3_0962_folding => PAS_chr3_0962_misfolding  (cytoplasm)

13997. PAS_chr3_0962 Misfolding
   PAS_chr3_0962_misfolding => PAS_chr3_0962_subunit  (cytoplasm)

13998. r_PAS_chr3_0962_subunit_degradation
   631 H2O + 631 ATP + PAS_chr3_0962_subunit => 631 H+ + 631 Phosphate + 20 L-Glutamine + 35 L-Glutamate + 631 ADP + 11 L-Methionine + 33 L-Serine + 34 L-Alanine + 26 L-Aspartate + 35 Glycine + 18 L-Asparagine + 17 L-Arginine + 4 L-Tryptophan + 16 L-Phenylalanine + 35 L-Lysine + 15 L-Tyrosine + 28 L-Threonine + 4 L-Cysteine + 44 L-Leucine + 12 L-Histidine + 36 L-Valine + 20 L-Proline + 44 L-Isoleucine  (cytoplasm)

13999. PAS_chr3_0965 folding into c
   PAS_chr3_0965_peptide => PAS_chr3_0965_folding  (cytoplasm)

14000. PAS_chr3_0965 Misfolding
   PAS_chr3_0965_folding => PAS_chr3_0965_misfolding  (cytoplasm)

14001. PAS_chr3_0965 Misfolding
   PAS_chr3_0965_misfolding => PAS_chr3_0965_subunit  (cytoplasm)

14002. r_PAS_chr3_0965_subunit_degradation
   722 H2O + 722 ATP + PAS_chr3_0965_subunit => 722 H+ + 722 Phosphate + 13 L-Glutamine + 35 L-Glutamate + 722 ADP + 10 L-Methionine + 45 L-Serine + 29 L-Alanine + 36 L-Aspartate + 29 Glycine + 35 L-Asparagine + 21 L-Arginine + 7 L-Tryptophan + 23 L-Phenylalanine + 38 L-Lysine + 20 L-Tyrosine + 32 L-Threonine + 9 L-Cysteine + 61 L-Leucine + 17 L-Histidine + 35 L-Valine + 23 L-Proline + 39 L-Isoleucine  (cytoplasm)

14003. PAS_chr3_0987 folding into c
   PAS_chr3_0987_peptide => PAS_chr3_0987_folding  (cytoplasm)

14004. PAS_chr3_0987 Misfolding
   PAS_chr3_0987_folding => PAS_chr3_0987_misfolding  (cytoplasm)

14005. PAS_chr3_0987 Misfolding
   PAS_chr3_0987_misfolding => PAS_chr3_0987_subunit  (cytoplasm)

14006. r_PAS_chr3_0987_subunit_degradation
   646 H2O + 646 ATP + PAS_chr3_0987_subunit => 646 H+ + 646 Phosphate + 14 L-Glutamine + 35 L-Glutamate + 646 ADP + 6 L-Methionine + 20 L-Serine + 49 L-Alanine + 25 L-Aspartate + 47 Glycine + 24 L-Asparagine + 12 L-Arginine + 6 L-Tryptophan + 25 L-Phenylalanine + 38 L-Lysine + 16 L-Tyrosine + 31 L-Threonine + 9 L-Cysteine + 40 L-Leucine + 8 L-Histidine + 39 L-Valine + 21 L-Proline + 33 L-Isoleucine  (cytoplasm)

14007. PAS_chr3_0996 folding into c
   PAS_chr3_0996_peptide => PAS_chr3_0996_folding  (cytoplasm)

14008. PAS_chr3_0996 Misfolding
   PAS_chr3_0996_folding => PAS_chr3_0996_misfolding  (cytoplasm)

14009. PAS_chr3_0996 Misfolding
   PAS_chr3_0996_misfolding => PAS_chr3_0996_subunit  (cytoplasm)

14010. r_PAS_chr3_0996_subunit_degradation
   387 H2O + 387 ATP + PAS_chr3_0996_subunit => 387 H+ + 387 Phosphate + 11 L-Glutamine + 15 L-Glutamate + 387 ADP + 12 L-Methionine + 11 L-Serine + 11 L-Alanine + 25 L-Aspartate + 22 Glycine + 9 L-Asparagine + 16 L-Arginine + 4 L-Tryptophan + 18 L-Phenylalanine + 22 L-Lysine + 12 L-Tyrosine + 18 L-Threonine + 8 L-Cysteine + 25 L-Leucine + 10 L-Histidine + 17 L-Valine + 18 L-Proline + 15 L-Isoleucine  (cytoplasm)